DS_GAPFILLED (AmDeep/Metabolic-Modelling-Project): pyruvate fermentation to acetate and lactate I
Organism: an organism or community that the file does not name
3 reactions.
The model file names no subsystems; reactions are grouped by the subsystem or pathway that their identifiers have in BiGG, VMH, KEGG or MetaCyc, so a group may be only a fragment of its pathway.

1. pyruvate:NAD+ 2-oxidoreductase (CoA-acetylating) (rxn00154_d0), EC 1.8.1.4, 2.3.1.12, 1.2.1.-, 1.2.4.1
   NAD + CoA + Pyruvate -> NADH + CO2 + Acetyl-CoA  (d0)

2. pyruvate:NAD+ 2-oxidoreductase (CoA-acetylating) (rxn00154_m0), EC 1.8.1.4, 2.3.1.12, 1.2.1.-, 1.2.4.1
   NAD + CoA + Pyruvate -> NADH + CO2 + Acetyl-CoA  (m0)

3. pyruvate:NAD+ 2-oxidoreductase (CoA-acetylating) (rxn00154_n0), EC 1.8.1.4, 2.3.1.12, 1.2.1.-, 1.2.4.1
   NAD + CoA + Pyruvate -> NADH + CO2 + Acetyl-CoA  (n0)